One subsystem of 1307427.5 (emmamglass/PATHGENN), a genome-scale metabolic model of Fusobacterium vincentii ChDC F8: 5 reactions and 10 genes.
The model file names no subsystems; reactions are grouped by the subsystem or pathway that their identifiers have in BiGG, VMH, KEGG or MetaCyc, so a group may be only a fragment of its pathway.
Gene identifiers with a prefix, such as amic:Ami3637_09295, appear to be sequence matches in KEGG and can belong to other species.

1. ethylnitronate:oxygen 2-oxidoreductase (nitrite-forming), EC 1.13.12.16
   Ethylnitronate + O2 + H+ + FMNH2 <-> Nitrite + H2O + FMN + Acetaldehyde  (cytosol)
   Genes: amic:Ami3637_09295 or fnt:HMPREF0405_01114

2. ammonium-hydroxide:NADP+ oxidoreductase, EC 1.7.1.4
   3 NADH + 4 H+ + Nitrite -> NH4OH + H2O + 3 NAD  (cytosol)
   Genes: dhd:Dhaf_3154

3. Hydroxylamine Reductase (Nadh), EC 1.7.1.10, 1.7.99.1
   Hydroxylamine + NADH + 2 H+ -> H2O + NAD + NH3  (cytosol)
   Genes: cbac:JI75_07490 or fnt:HMPREF0405_01084

4. ATP:carbamate phosphotransferase, EC 2.7.2.2
   Carbamate + ATP <-> ADP + Carbamoylphosphate  (cytosol)
   Genes: fpei:C4N17_05590 or fnt:HMPREF0405_01862

5. reduced ferredoxin:dinitrogen oxidoreductase (ATP-hydrolysing), EC 1.18.6.1
   N2 + 8 Reducedferredoxin + 16 H2O + 16 ATP <-> 8 Oxidizedferredoxin + H2 + 16 ADP + 16 Phosphate + 2 NH3 + 6 H+  (cytosol)
   Genes: mbn:Mboo_1997 or dwd:DSCW_30950 or fnt:HMPREF0405_00340

Genes: amic:Ami3637_09295, fnt:HMPREF0405_01114, dhd:Dhaf_3154, cbac:JI75_07490, fnt:HMPREF0405_01084, fpei:C4N17_05590, fnt:HMPREF0405_01862, mbn:Mboo_1997, dwd:DSCW_30950, fnt:HMPREF0405_00340

Subsystem: Nitrogen metabolism